KBase model GCF_000648515.1: Transport, extracellular
Organism: Citrobacter freundii CFNIH1
7 reactions and 7 genes.
The model file names no subsystems; reactions are grouped by the subsystem or pathway that their identifiers have in BiGG, VMH, KEGG or MetaCyc, so a group may be only a fragment of its pathway.

1. Na+/Proline-L symporter (rxn05221_c0)
   L-Proline [extracellular space] + Na+ [extracellular space] ⇌ L-Proline [cytosol] + Na+ [cytosol]
   Genes: CFNIH1_RS14855

2. calcium transport in/out via proton antiporter (rxn05514_c0), EC 2.A.19.-.-
   Ca2+ [cytosol] + H+ [extracellular space] ⇌ Ca2+ [extracellular space] + H+ [cytosol]
   Genes: CFNIH1_RS19190

3. L-lactate reversible transport via proton symport (rxn05602_c0)
   H+ [extracellular space] + L-Lactate [extracellular space] ⇌ H+ [cytosol] + L-Lactate [cytosol]
   Genes: CFNIH1_RS05545 and CFNIH1_RS09145

4. L-lysine reversible transport via proton symport (rxn09674_c0)
   L-Lysine [extracellular space] + H+ [extracellular space] ⇌ L-Lysine [cytosol] + H+ [cytosol]
   Genes: CFNIH1_RS21725

5. phosphate transport in/out via three Na+ symporter (rxn05313_c0), EC 2.A.58.-.-
   Phosphate [extracellular space] + 3 Na+ [extracellular space] ⇌ Phosphate [cytosol] + 3 Na+ [cytosol]
   Genes: CFNIH1_RS07595

6. Fucose 1-phosphate transport via phosphate antiport (rxn10188_c0)
   2 Phosphate [cytosol] + L-Fucose 1-phosphate [extracellular space] ⇌ 2 Phosphate [extracellular space] + L-Fucose 1-phosphate [cytosol]
   Genes: CFNIH1_RS06360

7. Mannose-6-phosphate transport via phosphate antiport (rxn10187_c0)
   2 Phosphate [cytosol] + D-mannose-6-phosphate [extracellular space] ⇌ 2 Phosphate [extracellular space] + D-mannose-6-phosphate [cytosol]
   Genes: CFNIH1_RS06360